# Cardiolipin Biosynthesis CL(a-13:0/i-16:0/i-24:0/i-20:0)[rac] (PW540636)

Organism: Mus musculus
Category: Metabolic
Propagated by homology from PW456233

## Summary
Cardiolipin (CL) is an important component of the inner mitochondrial membrane where it constitutes about 20% of the total lipid composition. It is essential for the optimal function of numerous enzymes that are involved in mitochondrial energy metabolism (Wikipedia). Cardiolipin biosynthesis occurs mainly in the mitochondria, but there also exists an alternative synthesis route for CDP-diacylglycerol that takes place in the endoplasmic reticulum. This second route may supplement this pathway. All membrane-localized enzymes are coloured dark green in the image. First, dihydroxyacetone phosphate (or glycerone phosphate) from glycolysis is used by the cytosolic enzyme glycerol-3-phosphate dehydrogenase [NAD(+)] to synthesize sn-glycerol 3-phosphate. Second, the mitochondrial outer membrane enzyme glycerol-3-phosphate acyltransferase esterifies an acyl-group to the sn-1 position of sn-glycerol 3-phosphate to form 1-acyl-sn-glycerol 3-phosphate (lysophosphatidic acid or LPA). Third, the enzyme 1-acyl-sn-glycerol-3-phosphate acyltransferase converts LPA into phosphatidic acid (PA or 1,2-diacyl-sn-glycerol 3-phosphate) by esterifying an acyl-group to the sn-2 position of the glycerol backbone. PA is then transferred to the inner mitochondrial membrane to continue cardiolipin synthesis. Fourth, magnesium-dependent phosphatidate cytidylyltransferase catalyzes the conversion of PA into CDP-diacylglycerol. Fifth, CDP-diacylglycerol--glycerol-3-phosphate 3-phosphatidyltransferase synthesizes phosphatidylglycerophosphate (PGP). Sixth, phosphatidylglycerophosphatase and protein-tyrosine phosphatase dephosphorylates PGP to form phosphatidylglycerol (PG). Last, cardiolipin synthase catalyzes the synthesis of cardiolipin by transferring a phosphatidyl group from a second CDP-diacylglycerol to PG. It requires a divalent metal cation cofactor.

## Proteins
Glycerol-3-phosphate dehydrogenase [NAD(+)], cytoplasmic (Gpd1, P13707); Glycerol-3-phosphate dehydrogenase [NAD(+)], cytoplasmic (Gpd1, Q5DTS5); 1-Acyl-sn-glycerol-3-phosphate acyltransferase epsilon (Agpat5, Q9D1E8); 1-acyl-sn-glycerol-3-phosphate acyltransferase epsilon (Agpat5, Q8CGN6); Phosphatidate cytidylyltransferase 2 (Cds2, Q99L43); Phosphatidate cytidylyltransferase 2 (Cds2, Q6NSU1); CDP-diacylglycerol--glycerol-3-phosphate 3-phosphatidyltransferase, mitochondrial (Pgs1, Q8BHF7); CDP-diacylglycerol--glycerol-3-phosphate 3-phosphatidyltransferase, mitochondrial (Pgs1, Q8R4R7); Phosphatidylglycerophosphatase and protein-tyrosine phosphatase 1 (Ptpmt1, Q66GT5); Phosphatidylglycerophosphatase and protein-tyrosine phosphatase 1 (Ptpmt1, Q9D622); Glycerol-3-phosphate acyltransferase; Cardiolipin synthase

## Genes in the diagram
Gpam, Crls1

## Metabolites
Anteisotridecanoyl-CoA; CDP-DG(a-13:0/i-16:0); CDP-DG(i-24:0/i-20:0); Coenzyme A; Cytidine monophosphate; Cytidine triphosphate; Dihydroxyacetone phosphate; Glycerol 3-phosphate; Hydrogen Ion; Isohexadecanoyl-CoA; LysoPA(a-13:0/0:0); NAD; NADH; PA(a-13:0/i-16:0); PG(16:0/16:0); PGP(a-13:0/i-16:0); Phosphate; Pyrophosphate; Water

## Reactions among these elements
1. Dihydroxyacetone phosphate + NADH => Glycerol 3-phosphate + NAD; catalysed by Glycerol-3-phosphate dehydrogenase [NAD(+)], cytoplasmic (Gpd1)
2. Anteisotridecanoyl-CoA + Glycerol 3-phosphate => Coenzyme A + LysoPA(a-13:0/0:0); catalysed by Glycerol-3-phosphate acyltransferase
3. LysoPA(a-13:0/0:0) + Isohexadecanoyl-CoA => PA(a-13:0/i-16:0) + Coenzyme A; catalysed by 1-Acyl-sn-glycerol-3-phosphate acyltransferase epsilon
4. Cytidine triphosphate + PA(a-13:0/i-16:0) => Pyrophosphate + CDP-DG(a-13:0/i-16:0); catalysed by Phosphatidate cytidylyltransferase 2
5. CDP-DG(a-13:0/i-16:0) + Glycerol 3-phosphate => PGP(a-13:0/i-16:0) + Cytidine monophosphate; catalysed by CDP-diacylglycerol--glycerol-3-phosphate 3-phosphatidyltransferase, mitochondrial